Pathway: Biosynthesis of nucleotide sugars - Deinococcus geothermalis
KEGG pathway dge01250
Organism: Deinococcus geothermalis (Prokaryotes > Bacteria > Deinococcota > Deinococcus)
The steps and any description are KEGG's general ones. This genome's genes are matched to them by orthology.
Class: Pathway map

[UDP-MurNAc biosynthesis, Fru-6P => UDP-MurNAc (module M00995, complete in this genome)]
Step 1: D-Fructose 6-phosphate => D-Glucosamine 6-phosphate. L-Glutamine + D-Fructose 6-phosphate <=> L-Glutamate + D-Glucosamine 6-phosphate (R00768, EC 2.6.1.16). Catalysed by glutamine---fructose-6-phosphate transaminase (isomerizing): Dgeo_0010, Dgeo_2624.
Step 2: D-Glucosamine 6-phosphate => alpha-D-Glucosamine 1-phosphate. alpha-D-Glucosamine 1-phosphate <=> D-Glucosamine 6-phosphate (R02060, EC 5.4.2.10). Catalysed by phosphoglucosamine mutase: Dgeo_1664.
Step 3: alpha-D-Glucosamine 1-phosphate => N-Acetyl-alpha-D-glucosamine 1-phosphate. Acetyl-CoA + alpha-D-Glucosamine 1-phosphate <=> CoA + N-Acetyl-alpha-D-glucosamine 1-phosphate (R05332, EC 2.3.1.157). Catalysed by bifunctional UDP-N-acetylglucosamine pyrophosphorylase / glucosamine-1-phosphate N-acetyltransferase: Dgeo_1967.
Step 4: N-Acetyl-alpha-D-glucosamine 1-phosphate => UDP-N-acetyl-alpha-D-glucosamine. UTP + N-Acetyl-alpha-D-glucosamine 1-phosphate <=> Diphosphate + UDP-N-acetyl-alpha-D-glucosamine (R00416, EC 2.7.7.23). Catalysed by bifunctional UDP-N-acetylglucosamine pyrophosphorylase / glucosamine-1-phosphate N-acetyltransferase: Dgeo_1967.
Step 5: UDP-N-acetyl-alpha-D-glucosamine => UDP-N-acetyl-3-(1-carboxyvinyl)-D-glucosamine. Phosphoenolpyruvate + UDP-N-acetyl-alpha-D-glucosamine <=> UDP-N-acetyl-3-(1-carboxyvinyl)-D-glucosamine + Orthophosphate (R00660, EC 2.5.1.7). Catalysed by UDP-N-acetylglucosamine 1-carboxyvinyltransferase: Dgeo_1386.
Step 6: UDP-N-acetyl-3-(1-carboxyvinyl)-D-glucosamine => UDP-N-acetylmuramate. UDP-N-acetylmuramate + NAD+ <=> UDP-N-acetyl-3-(1-carboxyvinyl)-D-glucosamine + NADH + H+ (R03191, EC 1.3.1.98). Catalysed by UDP-N-acetylmuramate dehydrogenase: Dgeo_1632. Alternatively: UDP-N-acetylmuramate + NADP+ <=> UDP-N-acetyl-3-(1-carboxyvinyl)-D-glucosamine + NADPH + H+ (R03192, EC 1.3.1.98). Catalysed by UDP-N-acetylmuramate dehydrogenase: Dgeo_1632.

[UDP-Gal biosynthesis, Gal => UDP-Gal (module M00554, complete in this genome)]
Step 1: alpha-D-Galactose => alpha-D-Galactose 1-phosphate. ATP + alpha-D-Galactose <=> ADP + alpha-D-Galactose 1-phosphate (R01092, EC 2.7.1.6). Catalysed by galactokinase: Dgeo_2481.
Step 2: alpha-D-Galactose 1-phosphate => UDP-alpha-D-galactose. UDP-glucose + alpha-D-Galactose 1-phosphate <=> D-Glucose 1-phosphate + UDP-alpha-D-galactose (R00955, EC 2.7.7.12). Catalysed by UDPglucose--hexose-1-phosphate uridylyltransferase: Dgeo_2480.

[UDP-Galf biosynthesis, UDP-Glc => UDP-Galf (module M01004, complete in this genome)]
Step 1: UDP-glucose <=> UDP-alpha-D-galactose (R00291, EC 5.1.3.2). Catalysed by UDP-glucose 4-epimerase: Dgeo_2242.
Step 2: UDP-alpha-D-galactose <=> UDP-alpha-D-galactofuranose (R00505, EC 5.4.99.9). Catalysed by UDP-galactopyranose mutase: Dgeo_2530.

[UDP-Glc biosynthesis, Glc => UDP-Glc (module M00549, partly present)]
Step 1: alpha-D-Glucose => alpha-D-Glucose 6-phosphate. ATP + alpha-D-Glucose <=> ADP + alpha-D-Glucose 6-phosphate (R01786, EC 2.7.1.2). Catalysed by glucokinase: Dgeo_0242. Alternatively: Polyphosphate + alpha-D-Glucose <=> Polyphosphate + alpha-D-Glucose 6-phosphate (R02189, EC 2.7.1.63). Catalysed by polyphosphate glucokinase: Dgeo_0575.
Step 2: alpha-D-Glucose 6-phosphate => D-Glucose 1-phosphate. D-Glucose 1-phosphate <=> alpha-D-Glucose 6-phosphate (R00959, EC 5.4.2.2). Catalysed by phosphoglucomutase: Dgeo_1875.
Step 3: D-Glucose 1-phosphate => UDP-glucose. Reaction R00289. No gene is listed for this step.

[UDP-Xyl/L-Ara biosynthesis, UDP-Glc => UDP-Xyl => UDP-L-Ala (module M00997, partly present)]
Step 1: UDP-glucose => UDP-glucuronate. UDP-glucose + H2O + 2 NAD+ <=> UDP-glucuronate + 2 NADH + 2 H+ (R00286, EC 1.1.1.22). Catalysed by UDPglucose 6-dehydrogenase: Dgeo_2649.
Step 2: UDP-glucuronate => UDP-D-xylose. UDP-glucuronate <=> UDP-D-xylose + CO2 (R01384, EC 4.1.1.35). Catalysed by UDP-glucuronate decarboxylase: Dgeo_2650.
Step 3: UDP-D-xylose <=> UDP-L-arabinose. Reaction R01473. No gene is listed for this step.

[GDP-Man biosynthesis, Fru-6P => GDP-Man (module M01000, partly present)]
Step 1: D-Fructose 6-phosphate <=> D-Mannose 6-phosphate. D-Mannose 6-phosphate <=> D-Fructose 6-phosphate (R00772, EC 5.3.1.8). Catalysed by mannose-6-phosphate isomerase: Dgeo_0321.
Step 2: D-Mannose 6-phosphate => D-Mannose 1-phosphate. Reaction R01818. No gene is listed for this step.
Step 3: D-Mannose 1-phosphate => GDP-mannose. GTP + D-Mannose 1-phosphate <=> Diphosphate + GDP-mannose (R00885, EC 2.7.7.13). Catalysed by mannose-1-phosphate guanylyltransferase: Dgeo_0341.

[Further reactions]
  D-Glucose 1-phosphate => dTDP-glucose. dTTP + D-Glucose 1-phosphate <=> Diphosphate + dTDP-glucose (R02328, EC 2.7.7.24). Catalysed by glucose-1-phosphate thymidylyltransferase: Dgeo_0192, Dgeo_0340, Dgeo_2643.
  CDP-3,6-dideoxy-D-glucose <=> CDP-3,6-dideoxy-D-mannose (R04266, EC 5.1.3.10). Catalysed by CDP-paratose 2-epimerase: Dgeo_2646.
  1,6-Anhydro-N-acetyl-beta-muramate => N-Acetylmuramic acid 6-phosphate. ATP + 1,6-Anhydro-N-acetyl-beta-muramate + H2O <=> ADP + N-Acetylmuramic acid 6-phosphate (R12755, EC 2.7.1.170). Catalysed by anhydro-N-acetylmuramic acid kinase: Dgeo_2508.
  GDP-4-dehydro-6-deoxy-D-mannose => GDP-L-fucose. GDP-L-fucose + NADP+ <=> GDP-4-dehydro-6-deoxy-D-mannose + NADPH + H+ (R05692, EC 1.1.1.271). Catalysed by GDP-L-fucose synthase: Dgeo_2648.
  UDP-N-acetyl-alpha-D-glucosamine <=> UDP-N-acetyl-D-mannosamine (R00420, EC 5.1.3.14). Catalysed by UDP-N-acetylglucosamine 2-epimerase (non-hydrolysing): Dgeo_1294.
  D-Glucose 1-phosphate => ADP-glucose. ATP + D-Glucose 1-phosphate <=> Diphosphate + ADP-glucose (R00948, EC 2.7.7.27). Catalysed by glucose-1-phosphate adenylyltransferase: Dgeo_0861.
  alpha-D-Glucose 6-phosphate <=> D-Fructose 6-phosphate (R13199, EC 5.3.1.9). Catalysed by glucose-6-phosphate isomerase: Dgeo_1304.
  UDP-L-arabinose <=> UDP-L-arabinofuranose (R09009, EC 5.4.99.9). Catalysed by UDP-galactopyranose mutase: Dgeo_2530.
  D-Fructose => D-Fructose 6-phosphate. ATP + D-Fructose <=> ADP + D-Fructose 6-phosphate (R00760, EC 2.7.1.4). Catalysed by fructokinase: Dgeo_1421.

[Modules complete in this genome]
  UDP-Gal biosynthesis, Gal => UDP-Gal (M00554)
  UDP-GlcNAc biosynthesis, prokaryotes, Fru-6P => UDP-GlcNAc (M00909)
  UDP-MurNAc biosynthesis, Fru-6P => UDP-MurNAc (M00995)
  UDP-Galf biosynthesis, UDP-Glc => UDP-Galf (M01004)
